GCA_000026225.1 (dienerlab/2026_strain_course): 2-hydroxypenta-2,4-dienoate degradation
Organism: an organism or community that the file does not name
6 reactions and 4 genes.

reaction | equation | compartment | EC | gene rule | PMID
acetaldehyde:NAD+ oxidoreductase (CoA-acetylating) | NAD + CoA + Acetaldehyde ⇌ H+ + NADH + Acetyl-CoA | cytosol | 1.2.1.10 | CU928158_2_1617 or CU928158_2_665 | -
4-hydroxy-2-oxopentanoate pyruvate-lyase (acetaldehyde-forming) | Pyruvate + Acetaldehyde ⇌ 4-Hydroxy-2-oxovalerate | cytosol | 4.1.3.39 | CU928158_2_2918 or CU928158_2_4134 | -
butanal:NAD+ oxidoreductase (CoA-acylating) | NAD + CoA + Butanal ⇌ H+ + NADH + Butyryl-CoA | cytosol | 1.2.1.10 | CU928158_2_1617 or CU928158_2_665 | -
rxn03609 | H2O + 2-Oxohex-trans-4-enoate ⇌ 4-Hydroxy-2-oxohexanoate | cytosol | 4.2.1.132 | - | -
4-hydroxy-2-oxopentanoate aldolase(p-xylene) | Pyruvate + Propanal ⇌ 4-Hydroxy-2-oxohexanoate | cytosol | 4.1.3.39 | CU928158_2_2918 or CU928158_2_4134 | -
4-Hydroxy-2-oxohexanoate hydro-lyase | H2O + 2-Hydroxy-cis-hex-2,4-dienoate → 4-Hydroxy-2-oxohexanoate | cytosol | 4.2.1.132 | - | -